miBC2022_Pumilibacter_muris_CLA_AA_M08-draft (thh32/MiMiC2): felinine and 3-methyl-3-sulfanylbutan-1-ol biosynthesis
Organism: an organism or community that the file does not name
7 reactions and 1 gene.

reaction | equation | compartment | EC | gene rule | PMID
rxn00566_c0: L-Cysteine hydrogen-sulfide-lyase (deaminating; pyruvate-forming) | H2O + L-Cysteine -> Pyruvate + H+ + NH3 + H2S | cytosol | 4.4.1.13, 4.4.1.6, 4.4.1.8 | NODE_1_length_542186_cov_348.989008_74991_76196 | -
rxn01735_c0: L-Cystine L-Cysteine-lyase (deaminating) | H2O + L-Cystine <-> Pyruvate + NH3 + Thiocysteine | cytosol | 4.4.1.13, 4.4.1.6, 4.4.1.8 | NODE_1_length_542186_cov_348.989008_74991_76196 | -
rxn00950_c0: Cystathionine L-homocysteine-lyase (deaminating) | H2O + Cystathionine -> Pyruvate + NH3 + Homocysteine | cytosol | 4.4.1.13, 4.4.1.6, 4.4.1.8 | NODE_1_length_542186_cov_348.989008_74991_76196 | -
rxn03379_c0: Selenocystathionine L-homocysteine-lyase (deaminating) | H2O + Selenocystathionine -> Pyruvate + NH3 + Selenohomocysteine | cytosol | 4.4.1.13, 4.4.1.6, 4.4.1.8 | NODE_1_length_542186_cov_348.989008_74991_76196 | -
rxn06282_c0: S-Alkyl-L-cysteine alkylthiol-lyase (deaminating) | H+ + H2O + S-Alkyl-L-cysteine -> Pyruvate + NH3 + Alkyl thiol | cytosol | 4.4.1.13, 4.4.1.6, 4.4.1.8 | NODE_1_length_542186_cov_348.989008_74991_76196 | -
rxn06404_c0: RS-CH2-CH(NH3+)COO- thiol-lyase (deaminating) | H+ + H2O + S-Aryl-L-cysteine -> Pyruvate + NH3 + RSH | cytosol | 4.4.1.13, 4.4.1.6, 4.4.1.8 | NODE_1_length_542186_cov_348.989008_74991_76196 | -
rxn15166_c0: L-cystathionine L-homocysteine-lyase (deaminating; pyruvate-forming) | H2O + (2R)-2-azaniumyl-4-{[(2R)-2-azaniumyl-2-carboxylatoethyl]sulfanyl}butanoate -> Pyruvate + NH3 + Homocysteine | cytosol | 4.4.1.13, 4.4.1.6, 4.4.1.8 | NODE_1_length_542186_cov_348.989008_74991_76196 | -